# Sulfur cycle - Shewanella sp. WE21
KEGG pathway shew01320
Organism: Shewanella sp. WE21 (Prokaryotes > Bacteria > other Gammaproteobacteria > Shewanella)
Genes are placed on KEGG's reference pathway by orthology. The organism may not use every step.
Class: Pathway map

Assimilatory sulfate reduction, sulfate => H2S (module M00176, complete in this genome):
(1) Sulfate => Adenylyl sulfate. ATP + Sulfate <=> Diphosphate + Adenylyl sulfate (R00529, EC 2.7.7.4). Catalysed by sulfate adenylyltransferase subunit 1: CKQ84_12755; sulfate adenylyltransferase subunit 2: CKQ84_12750.
(2) Adenylyl sulfate => 3'-Phosphoadenylyl sulfate. ATP + Adenylyl sulfate <=> ADP + 3'-Phosphoadenylyl sulfate (R00509, EC 2.7.1.25). Catalysed by adenylylsulfate kinase: cysC (CKQ84_12765).
(3) 3'-Phosphoadenylyl sulfate => Sulfite. Thioredoxin + 3'-Phosphoadenylyl sulfate <=> Thioredoxin disulfide + Sulfite + Adenosine 3',5'-bisphosphate (R02021, EC 1.8.4.8). Catalysed by phosphoadenosine phosphosulfate reductase: CKQ84_12715.
(4) Sulfite => Hydrogen sulfide. Hydrogen sulfide + 3 NADP+ + 3 H2O <=> Sulfite + 3 NADPH + 3 H+ (R00858, EC 1.8.1.2). Catalysed by sulfite reductase (NADPH) flavoprotein alpha-component: CKQ84_12705; sulfite reductase (NADPH) hemoprotein beta-component: CKQ84_12710.

Further reactions:
Thiosulfate => Tetrathionate. 2 Thiosulfate + 2 Ferricytochrome c <=> Tetrathionate + 2 Ferrocytochrome c (R00029, EC 1.8.2.2). Catalysed by thiosulfate dehydrogenase: CKQ84_11150.
Hydrogen sulfide => L-Cysteine. O-Acetyl-L-serine + Hydrogen sulfide <=> L-Cysteine + Acetate (R00897, EC 2.5.1.47). Catalysed by cysteine synthase: cysK (CKQ84_17000).
Links Tetrathionate and Thiosulfate. Tetrathionate + 2 e- <=> 2 Thiosulfate (R10150). Catalysed by tetrathionate reductase subunit A: CKQ84_04375; tetrathionate reductase subunit B: CKQ84_04365; tetrathionate reductase subunit C: CKQ84_04370.

Modules complete in this genome:
Cysteine biosynthesis, serine => cysteine (M00021)
Assimilatory sulfate reduction, sulfate => H2S (M00176)
